Path2Models BMID000000141922: Carbon fixation in photosynthetic organisms
Organism: Bifidobacterium breve (strain ACS-071-V-Sch8b)
14 reactions and 10 genes.
The model assigns no subsystems; reactions are grouped by the KEGG pathway of their KEGG reaction, so a group may be only a fragment of its pathway. Arrows are two-way because the pipeline did not curate directions.

- D-fructofuranose 1,6-bisphosphate(4-) ⇌ D-glyceraldehyde 3-phosphate + glycerone phosphate in the intracellular. D-fructose-1,6-bisphosphate D-glyceraldehyde-3-phosphate-lyase (glycerone-phosphate-forming) (EC 4.1.2.13), encoded by HMPREF9228_0095.
- H(+) + NADH(2-) + 3-phosphonato-D-glyceroyl phosphate(4-) ⇌ D-glyceraldehyde 3-phosphate + NAD(+) + phosphate in the intracellular. D-glyceraldehyde-3-phosphate:NAD+ oxidoreductase (phosphorylating) (EC 1.2.1.12, 1.2.1.13, 1.2.1.59), encoded by HMPREF9228_0638.
- glycerone phosphate ⇌ D-glyceraldehyde 3-phosphate in the intracellular. D-glyceraldehyde-3-phosphate aldose-ketose-isomerase (EC 5.3.1.1), encoded by HMPREF9228_0867.
- sedoheptulose 7-phosphate(2-) + D-glyceraldehyde 3-phosphate ⇌ D-xylulose 5-phosphate(2-) + D-ribose 5-phosphate in the intracellular. Sedoheptulose-7-phosphate:D-glyceraldehyde-3-phosphate glycolaldehyde transferase (EC 2.2.1.1), encoded by HMPREF9228_0859.
- D-ribulose 5-phosphate(2-) ⇌ D-ribose 5-phosphate in the intracellular. D-ribose-5-phosphate aldose-ketose-isomerase (EC 5.3.1.20, 5.3.1.6), encoded by HMPREF9228_1653.
- D-xylulose 5-phosphate(2-) ⇌ D-ribulose 5-phosphate(2-) in the intracellular. D-Ribulose-5-phosphate 3-epimerase (EC 5.1.3.1), encoded by HMPREF9228_0815.
- D-xylulose 5-phosphate(2-) + D-erythrose 4-phosphate(2-) ⇌ D-glyceraldehyde 3-phosphate + beta-D-fructofuranose 6-phosphate(2-) in the intracellular. D-Fructose 6-phosphate:D-glyceraldehyde-3-phosphate glycolaldehyde transferase (EC 2.2.1.1), encoded by HMPREF9228_0859.
- H(+) + 3-phosphonato-D-glyceroyl phosphate(4-) + NADPH ⇌ NADP(+) + D-glyceraldehyde 3-phosphate + phosphate in the intracellular. D-glyceraldehyde-3-phosphate:NADP+ oxidoreductase (phosphorylating) (EC 1.2.1.13, 1.2.1.59), encoded by HMPREF9228_0638.
- D-erythrose 4-phosphate(2-) + glycerone phosphate ⇌ sedoheptulose 1,7-bisphosphate(4-) in the intracellular. Sedoheptulose 1,7-bisphosphate D-glyceraldehyde-3-phosphate-lyase (EC 4.1.2.-, 4.1.2.13), encoded by HMPREF9228_0095.
- 3-phosphonato-D-glyceroyl phosphate(4-) + ADP ⇌ 3-phospho-D-glycerate + ATP in the intracellular. ATP:3-phospho-D-glycerate 1-phosphotransferase (EC 2.7.2.3), encoded by HMPREF9228_0868.
- pyruvate + L-glutamate ⇌ 2-oxoglutarate + L-alanine zwitterion in the intracellular. L-Alanine:2-oxoglutarate aminotransferase (EC 2.6.1.2), encoded by HMPREF9228_0863 or HMPREF9228_0875.
- oxaloacetate + L-glutamate ⇌ 2-oxoglutarate + L-aspartate(1-) in the intracellular. L-Aspartate:2-oxoglutarate aminotransferase (EC 2.6.1.1), encoded by HMPREF9228_0875 or HMPREF9228_0863.
- H(+) + oxaloacetate + phosphate ⇌ CO(2) + H2O + phosphoenolpyruvate in the intracellular. phosphate:oxaloacetate carboxy-lyase (adding phosphate;phosphoenolpyruvate-forming) (EC 4.1.1.31), encoded by HMPREF9228_0044.
- CO(2) + ADP + phosphoenolpyruvate ⇌ ATP + oxaloacetate in the intracellular. ATP:oxaloacetate carboxy-lyase (transphosphorylating;phosphoenolpyruvate-forming) (EC 4.1.1.49), encoded by HMPREF9228_0044.

Genes: HMPREF9228_0095, HMPREF9228_0638, HMPREF9228_0867, HMPREF9228_0868, HMPREF9228_0859, HMPREF9228_1653, HMPREF9228_0815, HMPREF9228_0875, HMPREF9228_0863, HMPREF9228_0044